Secondary transporters in an organism or community that the file does not name
Subsystem of SRR9206083.asm1 (Gibbons-Lab/2021_microbiome_course_data), a genome-scale metabolic model of an organism or community that the file does not name. It holds 6 reactions and 5 genes.
The model file names no subsystems; reactions are grouped by the subsystem or pathway that their identifiers have in BiGG, VMH, KEGG or MetaCyc, so a group may be only a fragment of its pathway.

reaction | equation | compartment | EC | gene rule | PMID
ABG4t2 | 4-aminobenzoate-glutamate [extracellular space] + H+ [extracellular space] → 4-aminobenzoate-glutamate [cytosol] + H+ [cytosol] | several | - | k141_44_57 | -
CAt6 | Calcium [cytosol] + Sodium [extracellular space] ⇌ Calcium [extracellular space] + Sodium [cytosol] | several | - | k141_24_58 | -
GALt2_3 | Beta D-Galactose [extracellular space] + H+ [extracellular space] → Beta D-Galactose [cytosol] + H+ [cytosol] | several | - | - | -
NAt6 | H+ [extracellular space] + Sodium [extracellular space] → H+ [cytosol] + Sodium [cytosol] | several | - | k141_101_54 or k141_44_122 | -
D sorbitol transport in via proton symport | H+ [extracellular space] + D-Sorbitol [extracellular space] → H+ [cytosol] + D-Sorbitol [cytosol] | several | - | - | -
Major Facilitator(MFS) TCDB:2.A.1.14.6 | Sodium [extracellular space] + Phosphate [extracellular space] → Sodium [cytosol] + Phosphate [cytosol] | several | - | k141_23_13 | -